One subsystem of EMBL GEMs Paenibacillus daejeonensis DSM 15491, a genome-scale metabolic model of Paenibacillus daejeonensis DSM 15491: 19 reactions and 16 genes.
The model file names no subsystems; reactions are grouped by the subsystem or pathway that their identifiers have in BiGG, VMH, KEGG or MetaCyc, so a group may be only a fragment of its pathway.

- H2O + (S)-3-Hydroxyisobutyryl-CoA => Coenzyme A + H+ + 3-Hydroxy-2-methylpropanoate in the cytosol. 3-hydroxyisobutyryl-CoA hydrolase (EC 3.1.2.4), no gene assigned.
- H+ + 2 Pyruvate => (S)-2-Acetolactate + CO2 in the cytosol. Acetolactate synthase (EC 2.2.1.6), encoded by (WP_020617652.1 and WP_020617653.1) or (WP_020617652.1 and WP_020619389.1).
- (R)-2,3-Dihydroxy-3-methylbutanoate + Nicotinamide adenine dinucleotide phosphate <=> (S)-2-Acetolactate + H+ + Nicotinamide adenine dinucleotide phosphate - reduced in the cytosol. Ketol-acid reductoisomerase (2,3-dihydroxy-3-methylbutanoate) (EC 1.1.1.86), encoded by WP_020617651.1.
- O2 + 2 Isobutyryl-CoA => 2 H2O + 2 2-Methylprop-2-enoyl-CoA in the cytosol. Acyl CoA dehydrogenase  isobutyryl CoA (EC 1.3.99.2), no gene assigned.
- (R)-2,3-Dihydroxy-3-methylbutanoate => 3-Methyl-2-oxobutanoate + H2O in the cytosol. Dihydroxy-acid dehydratase (2,3-dihydroxy-3-methylbutanoate) (EC 4.2.1.9), encoded by WP_020616580.1 or WP_020620782.1 or WP_026297111.1.
- 3-Methyl-2-oxobutanoate + Acetyl-CoA + H2O => 3-Carboxy-3-hydroxy-4-methylpentanoate + Coenzyme A + H+ in the cytosol. 2-isopropylmalate synthase (EC 2.3.3.13), encoded by WP_020616916.1 or WP_020617650.1 or WP_020618792.1.
- 2-Isopropylmaleate + H2O <=> 3-Carboxy-3-hydroxy-4-methylpentanoate in the cytosol. 2-isopropylmalate hydratase (EC 4.2.1.33), encoded by WP_020616614.1 and WP_020616615.1.
- H2O + Nicotinamide adenine dinucleotide + L-Valine <=> 3-Methyl-2-oxobutanoate + H+ + Nicotinamide adenine dinucleotide - reduced + Ammonium in the cytosol. Valine dehydrogenase (EC 1.4.1.23, 1.4.1.9), encoded by WP_020619976.1.
- 2-Oxoglutarate + L-Valine <=> 3-Methyl-2-oxobutanoate + L-Glutamate in the cytosol. Valine transaminase (EC 2.6.1.6), encoded by WP_020615861.1.
- 2-Oxoglutarate + L-Isoleucine <=> (S)-3-Methyl-2-oxopentanoate + L-Glutamate in the cytosol. Isoleucine transaminase (EC 2.6.1.42), encoded by WP_020615861.1.
- 2-Oxoglutarate + L-Leucine <=> 4-Methyl-2-oxopentanoate + L-Glutamate in the cytosol. Leucine transaminase (EC 2.6.1.67), encoded by WP_020615861.1.
- H2O + L-Leucine + Nicotinamide adenine dinucleotide <=> 4-Methyl-2-oxopentanoate + H+ + Nicotinamide adenine dinucleotide - reduced + Ammonium in the cytosol. L leucine dehydrogenase (EC 1.4.1.9), encoded by WP_020619976.1.
- 3-Carboxy-2-hydroxy-4-methylpentanoate + Nicotinamide adenine dinucleotide => 3-Carboxy-4-methyl-2-oxopentanoate + H+ + Nicotinamide adenine dinucleotide - reduced in the cytosol. 3-isopropylmalate dehydrogenase (EC 1.1.1.85), encoded by WP_020617649.1.
- 3-Carboxy-4-methyl-2-oxopentanoate + H+ => 4-Methyl-2-oxopentanoate + CO2 in the cytosol. 2-Oxo-4-methyl-3-carboxypentanoate decarboxylation (EC 1.1.1.85), spontaneous (no gene).
- 3-Carboxy-2-hydroxy-4-methylpentanoate <=> 2-Isopropylmaleate + H2O in the cytosol. 3-isopropylmalate dehydratase (EC 4.2.1.33), encoded by WP_020616614.1 and WP_020616615.1.
- L-Threonine => 2-Oxobutanoate + Ammonium in the cytosol. L-threonine deaminase (EC 4.3.1.19), encoded by WP_020619741.1.
- 2-Oxobutanoate + H+ + Pyruvate => (S)-2-Aceto-2-hydroxybutanoate + CO2 in the cytosol. 2-aceto-2-hydroxybutanoate synthase (EC 2.2.1.6), encoded by (WP_020617652.1 and WP_020617653.1) or (WP_020617652.1 and WP_020619389.1).
- (S)-2-Aceto-2-hydroxybutanoate + H+ + Nicotinamide adenine dinucleotide phosphate - reduced <=> (R)-2,3-Dihydroxy-3-methylpentanoate + Nicotinamide adenine dinucleotide phosphate in the cytosol. Ketol-acid reductoisomerase (2-Acetolactate) (EC 1.1.1.86), encoded by WP_020617651.1.
- (R)-2,3-Dihydroxy-3-methylpentanoate => (S)-3-Methyl-2-oxopentanoate + H2O in the cytosol. Dihydroxy-acid dehydratase (2,3-dihydroxy-3-methylpentanoate) (EC 4.2.1.9), encoded by WP_020616580.1 or WP_020620782.1 or WP_026297111.1.

Genes: WP_020617652.1, WP_020617653.1, WP_020619389.1, WP_020616580.1, WP_020620782.1, WP_026297111.1, WP_020615861.1, WP_020617649.1, WP_020616614.1, WP_020616615.1, WP_020616916.1, WP_020617650.1, WP_020618792.1, WP_020617651.1, WP_020619976.1, WP_020619741.1

Subsystem: Valine, leucine, and isoleucine metabolism